Pyrimidine metabolism in Pseudomonas aeruginosa PAO1
Subsystem of Pseudomonas_aeruginosa_PAO1_SEED_model (yw595/SEED), a genome-scale metabolic model of Pseudomonas aeruginosa PAO1. It holds 34 reactions and 23 genes.
The model file names no subsystems; reactions are grouped by the subsystem or pathway that their identifiers have in BiGG, VMH, KEGG or MetaCyc, so a group may be only a fragment of its pathway.

reaction | equation | compartment | EC | gene rule | PMID
ATP:CMP phosphotransferase | ATP + CMP <=> ADP + CDP | cytosol | 2.7.4.14, 2.7.4.25 | cmk | -
ATP:nucleoside-diphosphate phosphatransferase | ATP + CDP <=> ADP + CTP | cytosol | 2.7.4.6 | ndk | -
Ribonucleotide reductase: CTP | CTP + trdrd => H2O + dCTP + trdox | cytosol | 1.17.4.2 | nrdD | -
dCTP aminohydrolase | H2O + H+ + dCTP => NH3 + dUTP | cytosol | 3.5.4.13 | PA3480 | -
dUTP nucleotidohydrolase | H2O + dUTP => PPi + dUMP | cytosol | 3.6.1.23 | dut | -
5'-nucleotidase (dUMP) | H2O + dUMP => Phosphate + H+ + Deoxyuridine | cytosol | 3.1.3.5 | surE | -
5,10-Methylenetetrahydrofolate:dUMP C-methyltransferase | 5-10-Methylenetetrahydrofolate + dUMP => dTMP + Dihydrofolate | cytosol | 2.1.1.45 | thyA | -
ATP:dTMP phosphotransferase | ATP + dTMP <=> ADP + dTDP | cytosol | 2.7.4.9 | tmk | -
ATP:nucleoside-diphosphate phosphatransferase | ATP + dTDP <=> ADP + TTP | cytosol | 2.7.4.6 | ndk | -
dTTP nucleotidohydrolase | H2O + TTP => Phosphate + H+ + dTDP | cytosol | 3.6.1.5 | hisE | -
Thymidylate 5'-phosphohydrolase | H2O + dTMP => Phosphate + H+ + Thymidine | cytosol | 3.1.3.5 | surE | -
ATP:dTMP phosphotransferase | ATP + dUMP <=> ADP + dUDP | cytosol | 2.7.4.4 | pyrH | -
ATP:nucleoside-diphosphate phosphatransferase | ATP + dUDP <=> ADP + dUTP | cytosol | 2.7.4.6 | ndk | -
ATP:nucleoside-diphosphate phosphatransferase | ATP + dCDP <=> ADP + dCTP | cytosol | 2.7.4.6 | ndk | -
TRDR | NADPH + H+ + trdox <=> NADP + trdrd | cytosol | 1.8.1.9 | PA0849,PA2616 | -
2'-Deoxycytidine diphosphate:oxidized-thioredoxin 2'-oxidoreductase | CDP + trdrd => H2O + dCDP + trdox | cytosol | 1.17.4.1 | PA1156,PA1155 | -
ATP:CMP phosphotransferase | ATP + dCMP <=> ADP + dCDP | cytosol | 2.7.4.14, 2.7.4.25 | cmk | -
2'-Deoxyuridine 5'-diphosphate:oxidized-thioredoxin | UDP + trdrd => H2O + dUDP + trdox | cytosol | 1.17.4.1 | PA1155,PA1156 | -
Ribonucleotide reductase: UTP | UTP + trdrd => H2O + dUTP + trdox | cytosol | 1.17.4.2 | nrdD | -
Cytosine aminohydrolase | H2O + H+ + Cytosine => NH3 + Uracil | cytosol | 3.5.4.1 | codA | -
UMP:pyrophosphate phosphoribosyltransferase | Uracil + PRPP => PPi + UMP | cytosol | 2.4.2.9 | PA0403,PA4646 | -
Uridine 5'-monophosphate phosphohydrolase | H2O + UMP => Phosphate + H+ + Uridine | cytosol | 3.1.3.5 | surE | -
ATP:nucleoside-phosphate phosphotransferase | ATP + UMP <=> ADP + UDP | cytosol | 2.7.4.4 | pyrH | -
Uracil hydro-lyase (adding D-ribose 5-phosphate) | Uracil + ribose-5-phosphate <=> H2O + Pseudouridine 5'-phosphate | cytosol | 4.2.1.70 | PA2975,PA4742,PA4544,PA3114,PA3246 | -
Carbon-dioxide:L-glutamine amido-ligase (ADP-forming, | H2O + 2 ATP + L-Glutamine + H2CO3 => 2 ADP + Phosphate + L-Glutamate + H+ + Carbamoylphosphate | cytosol | 6.3.5.5 | PA4758,PA4756 | -
Carbamoyl-phosphate:L-aspartate carbamoyltransferase | L-Aspartate + Carbamoylphosphate => Phosphate + 2 H+ + N-Carbamoyl-L-aspartate | cytosol | 2.1.3.2 | pyrB | -
(S)-Dihydroorotate amidohydrolase | H2O + S-Dihydroorotate <=> H+ + N-Carbamoyl-L-aspartate | cytosol | 3.5.2.3 | pyrC | -
5,6-Dihydrouracil amidohydrolase | H2O + Hydrouracil => H+ + 3-Ureidopropanoate | cytosol | 3.5.2.2 | dht | -
ATP:nucleoside-diphosphate phosphatransferase | ATP + UDP <=> ADP + UTP | cytosol | 2.7.4.6 | ndk | -
UTP:ammonia ligase(ADP-forming) | H2O + ATP + L-Glutamine + UTP => ADP + Phosphate + L-Glutamate + CTP + 2 H+ | cytosol | 6.3.4.2 | pyrG | -
2'-Deoxycytidine 5'-monophosphate phosphohydrolase | H2O + dCMP => Phosphate + H+ + Deoxycytidine | cytosol | 3.1.3.5 | surE | -
Cytidine-5'-monophosphate phosphohydrolase | H2O + CMP => Phosphate + H+ + Cytidine | cytosol | 3.1.3.5 | surE | -
Orotidine-5'-phosphate:pyrophosphate phosphoribosyltransferase | PRPP + Orotate => PPi + Orotidylic acid | cytosol | 2.4.2.10 | pyrE | -
Orotidine-5'-phosphate carboxy-lyase | H+ + Orotidylic acid => CO2 + UMP | cytosol | 4.1.1.23 | pyrF | -

Genes: PA3480, cmk, pyrG, codA, PA4758,PA4756, pyrB, pyrC, dht, tmk, dut, ndk, surE, pyrF, pyrE, PA1156,PA1155, PA1155,PA1156, nrdD, hisE, thyA, PA0849,PA2616, pyrH, PA0403,PA4646, PA2975,PA4742,PA4544,PA3114,PA3246